Reactions with no subsystem in Lactiplantibacillus plantarum (part 1 of 2)
Subsystem of Lactobacillus plantarum strain CIF17A2 (Tjmoutinho/Lactobacillus), a genome-scale metabolic model of Lactiplantibacillus plantarum. It holds 285 reactions and 243 genes.

1. N-Acyl-L-aspartate amidohydrolase (rxn00390_c), EC 3.5.1.15
   H2O + N-Acyl-L-aspartate ⇌ L-Aspartate + Carboxylic acid  (cytosol)
   Genes: 1590_._341_._peg_._1401

2. aminopeptidase (rxn12637_c), EC 3.4.13.18
   H2O + gly-asp-L ⇌ Glycine + L-Aspartate  (cytosol)
   Genes: 1590_._341_._peg_._717 or 1590_._341_._peg_._1883

3. Gly-Phe aminopeptidase (rxn12846_c), EC 3.4.11.2
   H2O + Gly-Phe ⇌ Glycine + L-Phenylalanine  (cytosol)
   Genes: 1590_._341_._peg_._717 or 1590_._341_._peg_._1883

4. aminopeptidase (rxn12641_c), EC 3.4.13.18
   H2O + L-alanylglycine ⇌ Glycine + L-Alanine  (cytosol)
   Genes: 1590_._341_._peg_._717 or 1590_._341_._peg_._1883

5. Gly-Try aminopeptidase (rxn12847_c), EC 3.4.11.2
   H2O + Gly-Tyr ⇌ Glycine + L-Tyrosine  (cytosol)
   Genes: 1590_._341_._peg_._717 or 1590_._341_._peg_._1883

6. aminopeptidase (rxn12646_c), EC 3.4.13.18
   H2O + Gly-Gln ⇌ Glycine + L-Glutamine  (cytosol)
   Genes: 1590_._341_._peg_._717 or 1590_._341_._peg_._1883

7. Gly-Cys aminopeptidase (rxn12844_c), EC 3.4.11.2
   H2O + Gly-Cys ⇌ Glycine + L-Cysteine  (cytosol)
   Genes: 1590_._341_._peg_._717 or 1590_._341_._peg_._1883

8. methionyl aminopeptidase (rxn12634_c)
   H2O + gly-glu-L ⇌ L-Glutamate + Glycine  (cytosol)
   Genes: 1590_._341_._peg_._717 or 1590_._341_._peg_._1883

9. 10-Formyltetrahydrofolate:L-glutamate ligase (ADP-forming) (rxn01210_c), EC 6.3.2.12, 6.3.2.17
   ATP + L-Glutamate + 10-Formyltetrahydrofolate → ADP + Phosphate + H+ + 10-Formyl-THF-L-glutamate  (cytosol)
   Genes: (1590_._341_._peg_._2156 or 1590_._341_._peg_._2666) and (1590_._341_._peg_._2156 or 1590_._341_._peg_._2666)

10. methionyl aminopeptidase (rxn12640_c)
   H2O + ala-L-glu-L ⇌ L-Glutamate + L-Alanine  (cytosol)
   Genes: 1590_._341_._peg_._717 or 1590_._341_._peg_._1883

11. 4-Hydroxy-L-glutamate:2-oxoglutarate aminotransferase (rxn02339_c), EC 2.6.1.23
   2-Oxoglutarate + 4-Hydroxy-L-glutamate ⇌ L-Glutamate + 4-Hydroxy-2-oxoglutarate  (cytosol)
   Genes: 1590_._341_._peg_._1451 or 1590_._341_._peg_._1452 or 1590_._341_._peg_._1969 or 1590_._341_._peg_._2869 or 1590_._341_._peg_._311 or 1590_._341_._peg_._946 or 1590_._341_._peg_._948

12. ATP:L-glutamate 1-phosphotransferase (rxn00181_c), EC 2.7.2.13
   ATP + L-Glutamate + H+ ⇌ ADP + L-Glutamyl 1-phosphate  (cytosol)
   Genes: 1590_._341_._peg_._1054

13. GramPositiveBiomass auto biomass (bio1)
   41.2914 ATP + 0.00793966 NAD + 0.00793966 NADP + 0.00793966 CoA + 0.00793966 FAD + 0.00793966 Pyridoxal phosphate + 0.00793966 S-Adenosyl-L-methionine + 0.261005 L-Glutamate + 0.00793966 Heme + 0.00793966 Mn2+ + 0.409331 Glycine + 0.00793966 Zn2+ + 0.267561 L-Alanine + 0.0424026 GTP + 0.323695 L-Lysine + 0.148326 L-Aspartate + 0.00793966 GSH + 0.00793966 Sulfate + 0.193398 L-Arginine + 0.0261242 CTP + 0.261005 L-Glutamine + 0.216753 L-Serine + 0.00793966 TPP + 0.00793966 Cu2+ + 0.113498 L-Methionine + 0.0282247 UTP + 0.00793966 Ca2+ + 0.0544956 L-Tryptophan + 0.176189 L-Phenylalanine + 41.257 H+ + 0.11104 L-Tyrosine + 0.056954 L-Cysteine + 0.00793966 Tetrahydrofolate + 0.00793966 Cl- + 0.34746 L-Leucine + 0.0147435 dATP + 0.00793966 Putrescine + 0.0819482 L-Histidine + 0.161028 L-Proline + 0.148326 L-Asparagine + 0.00793966 Co2+ + 0.307716 L-Valine + 0.186842 L-Threonine + 0.00793966 Calomide + 0.00793966 10-Formyltetrahydrofolate + 0.00793966 K+ + 0.00793966 Riboflavin + 0.0121313 dGTP + 0.00793966 Mg + 0.00793966 Spermidine + 0.270429 L-Isoleucine + 0.00793966 5-Methyltetrahydrofolate + 0.0121313 dCTP + 0.0147435 TTP + 0.00793966 Siroheme + 0.00180606 Bactoprenyl diphosphate + 0.00793966 Fe2+ + 0.00793966 fe3 + 0.00180606 tcam + 0.00793966 ACP + 0.00793966 2-Demethylmenaquinone 8 + 0.00793966 Menaquinone 8 + 0.00858713 phosphatidylethanolamine dioctadecanoyl + 0.00858713 Phosphatidylglycerol dioctadecanoyl + 0.00793966 Ubiquinone-8 + 0.00180606 Peptidoglycan polymer (n subunits) + 0.00180606 glycerol teichoic acid (n=45), linked, unsubstituted + 0.00180606 glycerol teichoic acid (n=45), linked, D-ala substituted + 0.00180606 glycerol teichoic acid (n=45), linked, glucose substituted + 0.00858713 Diisoheptadecanoylphosphatidylethanolamine + 0.00858713 Dianteisoheptadecanoylphosphatidylethanolamine + 0.00858713 Diisoheptadecanoylphosphatidylglycerol + 0.00858713 Dianteisoheptadecanoylphosphatidylglycerol + 0.00180606 Stearoyllipoteichoic acid (n=24), linked, unsubstituted + 0.00180606 Isoheptadecanoyllipoteichoic acid (n=24), linked, unsubstituted + 0.00180606 Anteisoheptadecanoyllipoteichoic acid (n=24), linked, unsubstituted + 0.00180606 Stearoyllipoteichoic acid (n=24), linked, glucose substituted + 0.00180606 Isoheptadecanoyllipoteichoic acid (n=24), linked, glucose substituted + 0.00180606 Anteisoheptadecanoyllipoteichoic acid (n=24), linked, glucose substituted + 0.00180606 Stearoyllipoteichoic acid (n=24), linked, N-acetyl-D-glucosamine + 0.00180606 Isoheptadecanoyllipoteichoic acid (n=24), linked, N-acetyl-D-glucosamine + 0.00180606 Anteisoheptadecanoyllipoteichoic acid (n=24), linked, N-acetyl-D-glucosamine + 0.00180606 Stearoyllipoteichoic acid (n=24), linked, D-alanine substituted + 0.00180606 Isoheptadecanoyllipoteichoic acid (n=24), linked, D-alanine substituted + 0.00180606 Anteisoheptadecanoyllipoteichoic acid (n=24), linked, D-alanine substituted + 0.00858713 Stearoylcardiolipin (B. subtilis) + 0.00858713 Isoheptadecanoylcardiolipin (B. subtilis) + 0.00858713 Anteisoheptadecanoylcardiolipin (B. subtilis) + Protein biosynthesis + DNA replication + RNA transcription → 45.354 H2O + 41.257 ADP + 41.2491 Phosphate + 0.184896 PPi + 0.00793966 Dimethylbenzimidazole + 0.00793966 Cobinamide + Biomass + 0.00793966 apo-ACP + 0.00722423 Peptidoglycan polymer (n-1 subunits)  (cytosol)

14. Teichoic acid (glucose substituted) export (rxn10195_c), EC 3.6.3.40
   Prenol-45n teichoic acid-glucose substituted + Peptidoglycan polymer (n-1 subunits) ⇌ H+ + Undecaprenylphosphate + glycerol teichoic acid (n=45), linked, glucose substituted  (cytosol)
   Genes: 1590_._341_._peg_._802 and 1590_._341_._peg_._803

15. Teichoic acid (unsubstituted) export (rxn10194_c), EC 3.6.3.40
   Prenol-45n teichoic acid + Peptidoglycan polymer (n-1 subunits) ⇌ H+ + Undecaprenylphosphate + glycerol teichoic acid (n=45), linked, unsubstituted  (cytosol)
   Genes: 1590_._341_._peg_._802 and 1590_._341_._peg_._803

16. Teichoic acid (D-alanine substituted) export (rxn10196_c), EC 3.6.3.40
   Prenol-45n teichoic acid-alanine substituted + Peptidoglycan polymer (n-1 subunits) ⇌ H+ + Undecaprenylphosphate + glycerol teichoic acid (n=45), linked, D-ala substituted  (cytosol)
   Genes: 1590_._341_._peg_._802 and 1590_._341_._peg_._803

17. Peptidoglycan subunit synthesis (rxn10199_c)
   Undecaprenyl-diphospho-N-acetylmuramoyl--N-acetylglucosamine-L-ala-D-glu-meso-2-6-diaminopimeloyl-D-ala-D-ala + Peptidoglycan polymer (n-1 subunits) ⇌ Bactoprenyl diphosphate + Peptidoglycan polymer (n subunits)  (cytosol)
   Genes: 1590_._341_._peg_._321 or 1590_._341_._peg_._943

18. methionyl aminopeptidase (rxn12644_c)
   H2O + ala-L-Thr-L ⇌ L-Alanine + L-Threonine  (cytosol)
   Genes: 1590_._341_._peg_._717 or 1590_._341_._peg_._1883

19. aminopeptidase (rxn12639_c), EC 3.4.13.18
   H2O + Ala-Gln ⇌ L-Alanine + L-Glutamine  (cytosol)
   Genes: 1590_._341_._peg_._717 or 1590_._341_._peg_._1883

20. aminopeptidase (rxn12633_c), EC 3.4.13.18
   H2O + ala-L-asp-L ⇌ L-Alanine + L-Aspartate  (cytosol)
   Genes: 1590_._341_._peg_._717 or 1590_._341_._peg_._1883

21. aminopeptidase (rxn12642_c), EC 3.4.13.18
   H2O + Ala-His ⇌ L-Alanine + L-Histidine  (cytosol)
   Genes: 1590_._341_._peg_._717 or 1590_._341_._peg_._1883

22. methionyl aminopeptidase (rxn12636_c)
   H2O + H+ + met-L-ala-L ⇌ L-Alanine + L-Methionine  (cytosol)
   Genes: 1590_._341_._peg_._717 or 1590_._341_._peg_._1883

23. aminopeptidase (rxn12635_c), EC 3.4.13.18
   H2O + Gly-Met ⇌ Glycine + L-Methionine  (cytosol)
   Genes: 1590_._341_._peg_._717 or 1590_._341_._peg_._1883

24. Gly-Leu aminopeptidase (rxn12845_c), EC 3.4.11.2
   H2O + Gly-Leu ⇌ Glycine + L-Leucine  (cytosol)
   Genes: 1590_._341_._peg_._717 or 1590_._341_._peg_._1883

25. Glycodeoxycholate amidohydrolase (rxn03094_c), EC 3.5.1.24
   H2O + Glycodeoxycholate ⇌ Glycine + Deoxycholate  (cytosol)
   Genes: 1590_._341_._peg_._495

26. methionyl aminopeptidase (rxn12645_c)
   H2O + gly-asn-L ⇌ Glycine + L-Asparagine  (cytosol)
   Genes: 1590_._341_._peg_._717 or 1590_._341_._peg_._1883

27. Taurodeoxycholate amidohydrolase (rxn03095_c), EC 3.5.1.24
   H2O + Taurodeoxycholate ⇌ Taurine + Deoxycholate  (cytosol)
   Genes: 1590_._341_._peg_._495

28. L-Histidinol:NAD+ oxidoreductase (rxn00859_c), EC 1.1.1.23
   H2O + 2 NAD + L-Histidinol ⇌ 2 NADH + 3 H+ + L-Histidine  (cytosol)
   Genes: 1590_._341_._peg_._2231

29. thiazole phosphate synthesis (rxn09310_c)
   ATP + L-Tyrosine + L-Cysteine + 1-deoxy-D-xylulose5-phosphate → H2O + CO2 + PPi + AMP + L-Alanine + 2 H+ + 4-Methyl-5--2-phosphoethyl-thiazole + 4-Hydroxy-benzylalcohol  (cytosol)
   Genes: 1590_._341_._peg_._1636

30. O-Succinyl-L-homoserine succinate-lyase (adding cysteine) (rxn01816_c), EC 2.5.1.48
   Succinate + H+ + Cystathionine ⇌ L-Cysteine + O-Succinyl-L-homoserine  (cytosol)
   Genes: 1590_._341_._peg_._1417

31. O-Acylcarnitine acylhydrolase (rxn06062_c), EC 3.1.1.28
   H2O + O-Acylcarnitine ⇌ Carboxylic acid + H+ + Carnitine  (cytosol)
   Genes: 1590_._341_._peg_._1668

32. rxn07056 (rxn07056_c), EC 3.5.1.1, 3.5.1.12, 3.5.1.19
   H2O + Amide ⇌ NH3 + Carboxylic acid  (cytosol)
   Genes: 1590_._341_._peg_._162 or 1590_._341_._peg_._2242 or 1590_._341_._peg_._2930 or 1590_._341_._peg_._41

33. isohexadecanoyl-lipoteichoic acid synthesis (n=24), linked, unsubstituted (rxn10297_c), EC 2.7.8.12
   24 CDPglycerol + Diglucosyl-1,2 diisohexadecanoylglycerol ⇌ 24 CMP + 24 H+ + Isohexadecanoyllipoteichoic acid (n=24), linked, unsubstituted  (cytosol)
   Genes: 1590_._341_._peg_._728

34. isohexadecanoyl-lipoteichoic acid synthesis (n=24), unlinked, D-alanine substituted (rxn10324_c)
   24 ATP + 24 D-Alanine + Isohexadecanoyllipoteichoic acid (n=24), linked, unsubstituted → 24 PPi + 24 AMP + 48 H+ + Isohexadecanoyllipoteichoic acid (n=24), linked, D-alanine substituted  (cytosol)
   Genes: 1590_._341_._peg_._507

35. isohexadecanoyl-lipoteichoic acid synthesis (n=24), linked, glucose substituted (rxn10306_c), EC 2.4.1.52
   24 UDP-glucose + Isohexadecanoyllipoteichoic acid (n=24), linked, unsubstituted ⇌ 24 UDP + Isohexadecanoyllipoteichoic acid (n=24), linked, glucose substituted  (cytosol)
   Genes: 1590_._341_._peg_._1014 or 1590_._341_._peg_._1015 or 1590_._341_._peg_._1016 or 1590_._341_._peg_._2778

36. [Acyl-carrier-protein] acetyltransferase (rxn05457_c)
   CoA + Myristoyl-ACP ⇌ Myristoyl-CoA + ACP  (cytosol)
   Genes: 1590_._341_._peg_._1816

37. stearyl-ACP:[acyl-carrier-protein] transferase (rxn05459_c), EC 2.3.1.3
   CoA + H+ + Octodecanoyl-ACP ⇌ strcoa + ACP  (cytosol)
   Genes: 1590_._341_._peg_._1816

38. 13-methyl-tetra-decanoyl-ACP:[acyl-carrier-protein] transferase (rxn05453_c), EC 2.3.1.0
   CoA + 2 H+ + 13-methyl-tetra-decanoyl-ACP ⇌ fa3coa + ACP  (cytosol)
   Genes: 1590_._341_._peg_._1816

39. 2-methylbutanoyl-CoA:[acyl-carrier-protein] transferase (rxn05358_c), EC 2.3.1.0
   2-Methylbutyryl-CoA + ACP ⇌ CoA + H+ + 2-methylbutyryl-ACP  (cytosol)
   Genes: 1590_._341_._peg_._1816

40. 4-methyl-3-oxo-hexanoyl-ACP:malonyl-[acyl-carrier-protein] C-acyltransferase (decarboxylating) (rxn05359_c), EC 2.3.1.0
   Malonyl-acyl-carrierprotein- + 2-methylbutyryl-ACP → CO2 + ACP + 4-methyl-3-oxo-hexanoyl-ACP  (cytosol)
   Genes: (1590_._341_._peg_._1179 or 1590_._341_._peg_._1818) and 1590_._341_._peg_._1814

41. 2-methylpropionyl-CoA:[acyl-carrier-protein] transferase (rxn05408_c), EC 2.3.1.0
   Isobutyryl-CoA + ACP ⇌ CoA + H+ + isobutyryl-ACP  (cytosol)
   Genes: 1590_._341_._peg_._1816

42. 2-methylpropionyl-ACP:malonyl-[acyl-carrier-protein] C-acyltransferase (decarboxylating) (rxn05409_c), EC 2.3.1.0
   Malonyl-acyl-carrierprotein- + isobutyryl-ACP → CO2 + ACP + 4-methyl-3-oxo-pentanoyl-ACP  (cytosol)
   Genes: (1590_._341_._peg_._1179 or 1590_._341_._peg_._1818) and 1590_._341_._peg_._1814

43. 14-methyl-hexa-decanoyl-ACP:[acyl-carrier-protein] transferase (rxn05452_c), EC 2.3.1.0
   CoA + 2 H+ + 14-methyl-hexa-decanoyl-ACP ⇌ fa12coa + ACP  (cytosol)
   Genes: 1590_._341_._peg_._1816

44. anteisoheptadecanoyl-glycerol-3-phosphate O-acyltransferase (rxn10206_c), EC 2.3.1.15
   Glycerol-3-phosphate + fa12coa → CoA + 1-anteisoheptadecanoyl-sn-glycerol 3-phosphate  (cytosol)

45. anteisoheptadecanoyl-1-acylglycerol-3-phosphate O-acyltransferase (rxn10215_c), EC 2.3.1.51
   fa12coa + 1-anteisoheptadecanoyl-sn-glycerol 3-phosphate → CoA + H+ + 1,2-dianteisoheptadecanoyl-sn-glycerol 3-phosphate  (cytosol)

46. anteisoheptadecanoyl-phosphatidate cytidylyltransferase (rxn10221_c), EC 2.7.7.41
   CTP + 1,2-dianteisoheptadecanoyl-sn-glycerol 3-phosphate ⇌ PPi + H+ + CDP-1,2-dianteisoheptadecanoylglycerol  (cytosol)
   Genes: 1590_._341_._peg_._537

47. anteisoheptadecanoyl-CDPdiacylglycerol:sn-glycerol-3-phosphate 3-phosphatidyltransferase (rxn10260_c), EC 2.7.8.5
   Glycerol-3-phosphate + CDP-1,2-dianteisoheptadecanoylglycerol ⇌ CMP + Dianteisoheptadecanoylphosphatidylglycerophosphate  (cytosol)
   Genes: 1590_._341_._peg_._2141

48. anteisoheptadecanoyl-Phosphatidylglycerophosphate phosphohydrolase (rxn10266_c), EC 3.1.3.27
   H2O + Dianteisoheptadecanoylphosphatidylglycerophosphate → Phosphate + H+ + Dianteisoheptadecanoylphosphatidylglycerol  (cytosol)

49. anteisoheptadecanoyl-cardiolipin synthase (rxn10338_c)
   2 Dianteisoheptadecanoylphosphatidylglycerol → Glycerol + Anteisoheptadecanoylcardiolipin (B. subtilis)  (cytosol)

50. Glycerophosphodiester phosphodiesterase (Glycerophosphoglycerol) (rxn08669_c), EC 3.1.4.46
   H2O + Glycerophosphoglycerol ⇌ H+ + Glycerol-3-phosphate + Glycerol  (cytosol)
   Genes: 1590_._341_._peg_._1000 or 1590_._341_._peg_._1902 or 1590_._341_._peg_._2790 or 1590_._341_._peg_._2992

51. isopentadecanoyl-CDPdiacylglycerol:sn-glycerol-3-phosphate 3-phosphatidyltransferase (rxn10262_c), EC 2.7.8.5
   Glycerol-3-phosphate + CDP-1,2-diisopentadecanoylglycerol ⇌ CMP + Diisopentadecanoylphosphatidylglycerophosphate  (cytosol)
   Genes: 1590_._341_._peg_._2141

52. anteisopentadecanoyl-CDPdiacylglycerol:sn-glycerol-3-phosphate 3-phosphatidyltransferase (rxn10263_c), EC 2.7.8.5
   Glycerol-3-phosphate + CDP-1,2-dianteisopentadecanoylglycerol ⇌ CMP + Dianteisopentadecanoylphosphatidylglycerophosphate  (cytosol)
   Genes: 1590_._341_._peg_._2141

53. Phosphatidylglycerol synthase (n-C16:0) (rxn09111_c), EC 2.7.8.5
   Glycerol-3-phosphate + CDP-1,2-dihexadecanoylglycerol ⇌ CMP + Phosphatidylglycerophosphate dihexadecanoyl  (cytosol)
   Genes: 1590_._341_._peg_._2141

54. Phosphatidylglycerol synthase (n-C18:1) (rxn09114_c), EC 2.7.8.5
   Glycerol-3-phosphate + CDP-1,2-dioctadec-11-enoylglycerol ⇌ CMP + Phosphatidylglycerophosphate dioctadec-11-enoyl  (cytosol)
   Genes: 1590_._341_._peg_._2141

55. isohexadecanoyl-CDPdiacylglycerol:sn-glycerol-3-phosphate 3-phosphatidyltransferase (rxn10264_c), EC 2.7.8.5
   Glycerol-3-phosphate + CDP-1,2-diisohexadecanoylglycerol ⇌ CMP + Diisohexadecanoylphosphatidylglycerophosphate  (cytosol)
   Genes: 1590_._341_._peg_._2141

56. Phosphatidylglycerol synthase (n-C18:0) (rxn09113_c), EC 2.7.8.5
   Glycerol-3-phosphate + CDP-1,2-dioctadecanoylglycerol ⇌ CMP + Phosphatidylglycerophosphate dioctadecanoyl  (cytosol)
   Genes: 1590_._341_._peg_._2141

57. Phosphatidylglycerol synthase (n-C14:1) (rxn09110_c), EC 2.7.8.5
   Glycerol-3-phosphate + CDP-1,2-ditetradec-7-enoylglycerol ⇌ CMP + Phosphatidylglycerophosphate ditetradec-7-enoyl  (cytosol)
   Genes: 1590_._341_._peg_._2141

58. Phosphatidylglycerol synthase (n-C14:0) (rxn09109_c), EC 2.7.8.5
   Glycerol-3-phosphate + CDP-1,2-ditetradecanoylglycerol ⇌ CMP + Phosphatidylglycerophosphate ditetradecanoyl  (cytosol)
   Genes: 1590_._341_._peg_._2141

59. isoheptadecanoyl-CDPdiacylglycerol:sn-glycerol-3-phosphate 3-phosphatidyltransferase (rxn10259_c), EC 2.7.8.5
   Glycerol-3-phosphate + CDP-1,2-diisoheptadecanoylglycerol ⇌ CMP + Diisoheptadecanoylphosphatidylglycerophosphate  (cytosol)
   Genes: 1590_._341_._peg_._2141

60. isoheptadecanoyl-Phosphatidylglycerophosphate phosphohydrolase (rxn10265_c), EC 3.1.3.27
   H2O + Diisoheptadecanoylphosphatidylglycerophosphate → Phosphate + H+ + Diisoheptadecanoylphosphatidylglycerol  (cytosol)

61. isoheptadecanoyl-cardiolipin synthase (rxn10337_c)
   2 Diisoheptadecanoylphosphatidylglycerol → Glycerol + Isoheptadecanoylcardiolipin (B. subtilis)  (cytosol)

62. isotetradecanoyl-CDPdiacylglycerol:sn-glycerol-3-phosphate 3-phosphatidyltransferase (rxn10261_c), EC 2.7.8.5
   Glycerol-3-phosphate + CDP-1,2-diisotetradecanoylglycerol ⇌ CMP + Diisotetradecanoylphosphatidylglycerophosphate  (cytosol)
   Genes: 1590_._341_._peg_._2141

63. Phosphatidylglycerol synthase (n-C12:0) (rxn09108_c), EC 2.7.8.5
   Glycerol-3-phosphate + CDP-1,2-didodecanoylglycerol ⇌ CMP + Phosphatidylglycerophosphate didodecanoyl  (cytosol)
   Genes: 1590_._341_._peg_._2141

64. Phosphatidylglycerol synthase (n-C16:1) (rxn09112_c), EC 2.7.8.5
   Glycerol-3-phosphate + CDP-1,2-dihexadec-9-enoylglycerol ⇌ CMP + Phosphatidylglycerophosphate dihexadec-9-enoyl  (cytosol)
   Genes: 1590_._341_._peg_._2141

65. Lysophospholipase L2 (2-acylglycerophosphotidate, n-C18:0) (rxn08822_c), EC 3.1.1.5
   2 H+ + Glycerol-3-phosphate + ocdca → H2O + 2-octadecanoyl-sn-glycerol 3-phosphate  (cytosol)

66. Phospholipase A1 (phosphatidate, n-C18:0) (periplasm) (rxn09128_c), EC 3.1.1.32
   H+ + ocdca + 2-octadecanoyl-sn-glycerol 3-phosphate → H2O + 1,2-dioctadecanoyl-sn-glycerol 3-phosphate  (cytosol)

67. CDP-diacylglycerol synthetase (n-C18:0) (rxn08311_c), EC 2.7.7.41
   CTP + 1,2-dioctadecanoyl-sn-glycerol 3-phosphate ⇌ PPi + H+ + CDP-1,2-dioctadecanoylglycerol  (cytosol)
   Genes: 1590_._341_._peg_._537

68. Phosphatidylserine syntase (n-C18:0) (rxn09210_c), EC 2.7.8.8
   L-Serine + CDP-1,2-dioctadecanoylglycerol → CMP + 2 H+ + phosphatidylserine dioctadecanoyl  (cytosol)

69. Phosphatidylserine decarboxylase (n-C18:0) (rxn09202_c), EC 4.1.1.65
   2 H+ + phosphatidylserine dioctadecanoyl → CO2 + phosphatidylethanolamine dioctadecanoyl  (cytosol)

70. Phosphatidate phosphatase (n-C18:0) (rxn09067_c), EC 3.1.3.4
   H2O + 1,2-dioctadecanoyl-sn-glycerol 3-phosphate → Phosphate + H+ + 1,2-Diacyl-sn-glycerol dioctadecanoyl  (cytosol)

71. stearoyl-UDP-glucosyltransferase (monoglucosyl) (rxn10282_c)
   UDP-glucose + 1,2-Diacyl-sn-glycerol dioctadecanoyl → UDP + Monoglucosyl-1,2 distearoylglycerol  (cytosol)

72. stearoyl-UDP-glucosyltransferase (diglucosyl) (rxn10273_c)
   UDP-glucose + Monoglucosyl-1,2 distearoylglycerol → UDP + Diglucosyl-1,2 distearoylglycerol  (cytosol)

73. stearoyl-lipoteichoic acid synthesis (n=24), linked, unsubstituted (rxn10291_c), EC 2.7.8.12
   24 CDPglycerol + Diglucosyl-1,2 distearoylglycerol ⇌ 24 CMP + 24 H+ + Stearoyllipoteichoic acid (n=24), linked, unsubstituted  (cytosol)
   Genes: 1590_._341_._peg_._728

74. stearoyl-lipoteichoic acid synthesis (n=24), linked, glucose substituted (rxn10300_c), EC 2.4.1.52
   24 UDP-glucose + Stearoyllipoteichoic acid (n=24), linked, unsubstituted ⇌ 24 UDP + Stearoyllipoteichoic acid (n=24), linked, glucose substituted  (cytosol)
   Genes: 1590_._341_._peg_._1014 or 1590_._341_._peg_._1015 or 1590_._341_._peg_._1016 or 1590_._341_._peg_._2778

75. stearoyl-lipoteichoic acid synthesis (n=24), unlinked, D-alanine substituted (rxn10318_c)
   24 ATP + 24 D-Alanine + Stearoyllipoteichoic acid (n=24), linked, unsubstituted → 24 PPi + 24 AMP + 48 H+ + Stearoyllipoteichoic acid (n=24), linked, D-alanine substituted  (cytosol)
   Genes: 1590_._341_._peg_._507

76. stearoyl-lipoteichoic acid synthesis (n=24), linked, N-acetylglucosamine substituted (rxn10309_c), EC 2.7.8.-
   24 UDP-N-acetylglucosamine + Stearoyllipoteichoic acid (n=24), linked, unsubstituted → 24 UDP + Stearoyllipoteichoic acid (n=24), linked, N-acetyl-D-glucosamine  (cytosol)

77. isoheptadecanoyl-glycerol-3-phosphate O-acyltransferase (rxn10205_c), EC 2.3.1.15
   Glycerol-3-phosphate + fa11coa → CoA + 1-isoheptadecanoyl-sn-glycerol 3-phosphate  (cytosol)

78. isoheptadecanoyl-1-acylglycerol-3-phosphate O-acyltransferase (rxn10214_c), EC 2.3.1.51
   fa11coa + 1-isoheptadecanoyl-sn-glycerol 3-phosphate → CoA + H+ + 1,2-diisoheptadecanoyl-sn-glycerol 3-phosphate  (cytosol)

79. isoheptadecanoyl-phosphatidate cytidylyltransferase (rxn10220_c), EC 2.7.7.41
   CTP + 1,2-diisoheptadecanoyl-sn-glycerol 3-phosphate ⇌ PPi + H+ + CDP-1,2-diisoheptadecanoylglycerol  (cytosol)
   Genes: 1590_._341_._peg_._537

80. isoheptadecanoyl-CDPdiacylglycerol-serine O-phosphatidyltransferase (rxn10226_c), EC 2.7.8.8
   L-Serine + CDP-1,2-diisoheptadecanoylglycerol → CMP + 2 H+ + Diisoheptadecanoylphosphatidylserine  (cytosol)

81. isoheptadecanoyl-phosphatidylserine decarboxylase (rxn10232_c), EC 4.1.1.65
   2 H+ + Diisoheptadecanoylphosphatidylserine → CO2 + Diisoheptadecanoylphosphatidylethanolamine  (cytosol)

82. isoheptadecanoyl-phosphatidic acid phosphatase (rxn10238_c), EC 3.1.3.4
   H2O + 1,2-diisoheptadecanoyl-sn-glycerol 3-phosphate → Phosphate + H+ + 1,2-Diisoheptadecanoyl-sn-glycerol  (cytosol)

83. isoheptadecanoyl-UDP-glucosyltransferase (monoglucosyl) (rxn10283_c)
   UDP-glucose + 1,2-Diisoheptadecanoyl-sn-glycerol → UDP + Monoglucosyl-1,2 diisoheptadecanoylglycerol  (cytosol)

84. isoheptadecanoyl-UDP-glucosyltransferase (diglucosyl) (rxn10274_c)
   UDP-glucose + Monoglucosyl-1,2 diisoheptadecanoylglycerol → UDP + Diglucosyl-1,2 diisoheptadecanoylglycerol  (cytosol)

85. isoheptadecanoyl-lipoteichoic acid synthesis (n=24), linked, unsubstituted (rxn10292_c), EC 2.7.8.12
   24 CDPglycerol + Diglucosyl-1,2 diisoheptadecanoylglycerol ⇌ 24 CMP + 24 H+ + Isoheptadecanoyllipoteichoic acid (n=24), linked, unsubstituted  (cytosol)
   Genes: 1590_._341_._peg_._728

86. isoheptadecanoyl-lipoteichoic acid synthesis (n=24), linked, glucose substituted (rxn10301_c), EC 2.4.1.52
   24 UDP-glucose + Isoheptadecanoyllipoteichoic acid (n=24), linked, unsubstituted ⇌ 24 UDP + Isoheptadecanoyllipoteichoic acid (n=24), linked, glucose substituted  (cytosol)
   Genes: 1590_._341_._peg_._1014 or 1590_._341_._peg_._1015 or 1590_._341_._peg_._1016 or 1590_._341_._peg_._2778

87. isoheptadecanoyl-lipoteichoic acid synthesis (n=24), unlinked, D-alanine substituted (rxn10319_c)
   24 ATP + 24 D-Alanine + Isoheptadecanoyllipoteichoic acid (n=24), linked, unsubstituted → 24 PPi + 24 AMP + 48 H+ + Isoheptadecanoyllipoteichoic acid (n=24), linked, D-alanine substituted  (cytosol)
   Genes: 1590_._341_._peg_._507

88. isoheptadecanoyl-lipoteichoic acid synthesis (n=24), linked, N-acetylglucosamine substituted (rxn10310_c), EC 2.7.8.-
   24 UDP-N-acetylglucosamine + Isoheptadecanoyllipoteichoic acid (n=24), linked, unsubstituted → 24 UDP + Isoheptadecanoyllipoteichoic acid (n=24), linked, N-acetyl-D-glucosamine  (cytosol)

89. anteisoheptadecanoyl-CDPdiacylglycerol-serine O-phosphatidyltransferase (rxn10227_c), EC 2.7.8.8
   L-Serine + CDP-1,2-dianteisoheptadecanoylglycerol → CMP + 2 H+ + Dianteisoheptadecanoylphosphatidylserine  (cytosol)

90. anteisoheptadecanoyl-phosphatidylserine decarboxylase (rxn10233_c), EC 4.1.1.65
   2 H+ + Dianteisoheptadecanoylphosphatidylserine → CO2 + Dianteisoheptadecanoylphosphatidylethanolamine  (cytosol)

91. anteisoheptadecanoyl-phosphatidic acid phosphatase (rxn10239_c), EC 3.1.3.4
   H2O + 1,2-dianteisoheptadecanoyl-sn-glycerol 3-phosphate → Phosphate + H+ + 1,2-Dianteisoheptadecanoyl-sn-glycerol  (cytosol)

92. anteisoheptadecanoyl-UDP-glucosyltransferase (monoglucosyl) (rxn10284_c)
   UDP-glucose + 1,2-Dianteisoheptadecanoyl-sn-glycerol → UDP + Monoglucosyl-1,2 dianteisoheptadecanoylglycerol  (cytosol)

93. anteisoheptadecanoyl-UDP-glucosyltransferase (diglucosyl) (rxn10275_c)
   UDP-glucose + Monoglucosyl-1,2 dianteisoheptadecanoylglycerol → UDP + Diglucosyl-1,2 dianteisoheptadecanoylglycerol  (cytosol)

94. anteisoheptadecanoyl-lipoteichoic acid synthesis (n=24), linked, unsubstituted (rxn10293_c), EC 2.7.8.12
   24 CDPglycerol + Diglucosyl-1,2 dianteisoheptadecanoylglycerol ⇌ 24 CMP + 24 H+ + Anteisoheptadecanoyllipoteichoic acid (n=24), linked, unsubstituted  (cytosol)
   Genes: 1590_._341_._peg_._728

95. anteisoheptadecanoyl-lipoteichoic acid synthesis (n=24), linked, glucose substituted (rxn10302_c), EC 2.4.1.52
   24 UDP-glucose + Anteisoheptadecanoyllipoteichoic acid (n=24), linked, unsubstituted ⇌ 24 UDP + Anteisoheptadecanoyllipoteichoic acid (n=24), linked, glucose substituted  (cytosol)
   Genes: 1590_._341_._peg_._1014 or 1590_._341_._peg_._1015 or 1590_._341_._peg_._1016 or 1590_._341_._peg_._2778

96. anteisoheptadecanoyl-lipoteichoic acid synthesis (n=24), unlinked, D-alanine substituted (rxn10320_c)
   24 ATP + 24 D-Alanine + Anteisoheptadecanoyllipoteichoic acid (n=24), linked, unsubstituted → 24 PPi + 24 AMP + 48 H+ + Anteisoheptadecanoyllipoteichoic acid (n=24), linked, D-alanine substituted  (cytosol)
   Genes: 1590_._341_._peg_._507

97. anteisoheptadecanoyl-lipoteichoic acid synthesis (n=24), linked, N-acetylglucosamine substituted (rxn10311_c), EC 2.7.8.-
   24 UDP-N-acetylglucosamine + Anteisoheptadecanoyllipoteichoic acid (n=24), linked, unsubstituted → 24 UDP + Anteisoheptadecanoyllipoteichoic acid (n=24), linked, N-acetyl-D-glucosamine  (cytosol)

98. 12-methyl-tetra-decanoyl-ACP:[acyl-carrier-protein] transferase (rxn05451_c), EC 2.3.1.0
   CoA + 2 H+ + 12-methyl-tetra-decanoyl-ACP ⇌ fa4coa + ACP  (cytosol)
   Genes: 1590_._341_._peg_._1816

99. 12-methyl-tridecanoyl-ACP:[acyl-carrier-protein] transferase (rxn05455_c), EC 2.3.1.0
   CoA + 2 H+ + 12-methyl-tridecanoyl-ACP ⇌ fa1coa + ACP  (cytosol)
   Genes: 1590_._341_._peg_._1816

100. 15-methyl-hexa-decanoyl-ACP:[acyl-carrier-protein] transferase (rxn05454_c), EC 2.3.1.0
   CoA + 2 H+ + 15-methyl-hexa-decanoyl-ACP ⇌ fa11coa + ACP  (cytosol)
   Genes: 1590_._341_._peg_._1816

101. 14-methyl-pentadecanoyl-ACP:[acyl-carrier-protein] transferase (rxn05456_c), EC 2.3.1.0
   CoA + 2 H+ + 14-methyl-pentadecanoyl-ACP ⇌ fa6coa + ACP  (cytosol)
   Genes: 1590_._341_._peg_._1816

102. 3-methylbutanoyl-CoA:[acyl-carrier-protein] transferase (rxn05383_c), EC 2.3.1.0
   Isovaleryl-CoA + ACP ⇌ CoA + H+ + isovaleryl-ACP  (cytosol)
   Genes: 1590_._341_._peg_._1816

103. 3-methylbutanoyl-ACP:malonyl-[acyl-carrier-protein] C-acyltransferase (decarboxylating) (rxn05384_c), EC 2.3.1.0
   Malonyl-acyl-carrierprotein- + isovaleryl-ACP → CO2 + ACP + 5-methyl-3-oxo-hexanoyl-ACP  (cytosol)
   Genes: (1590_._341_._peg_._1179 or 1590_._341_._peg_._1818) and 1590_._341_._peg_._1814

104. 5-methyl-3-oxo-hexanoyl-ACP:NADP+ oxidoreductase (rxn05385_c), EC 1.1.1.0
   NADPH + H+ + 5-methyl-3-oxo-hexanoyl-ACP → NADP + 5-methyl-3-hydroxy-hexanoyl-ACP  (cytosol)

105. 5-methyl-3-hydroxy-hexanoyl-ACP hydro-lyase (rxn05386_c), EC 4.2.1.0
   5-methyl-3-hydroxy-hexanoyl-ACP → H2O + 5-methyl-trans-hex-2-enoyl-ACP  (cytosol)

106. 5-methyl-trans-hex-2-enoyl-ACP:NAD+ oxidoreductase (A-specific) (rxn05439_c), EC 1.3.1.0
   NADH + H+ + 5-methyl-trans-hex-2-enoyl-ACP → NAD + 5-methyl-hexanoyl-ACP  (cytosol)
   Genes: 1590_._341_._peg_._1808

107. 5-methyl-hexanoyl-ACP:malonyl-[acyl-carrier-protein] C-acyltransferase (decarboxylating) (rxn05388_c), EC 2.3.1.0
   Malonyl-acyl-carrierprotein- + 5-methyl-hexanoyl-ACP → CO2 + ACP + 7-methyl-3-oxo-octanoyl-ACP  (cytosol)
   Genes: (1590_._341_._peg_._1179 or 1590_._341_._peg_._1818) and 1590_._341_._peg_._1814

108. 7-methyl-3-oxo-octanoyl-ACP:NADP+ oxidoreductase (rxn05389_c), EC 1.1.1.0
   NADPH + H+ + 7-methyl-3-oxo-octanoyl-ACP → NADP + 7-methyl-3-hydroxy-octanoyl-ACP  (cytosol)

109. 7-methyl-3-hydroxy-octanoyl-ACP hydro-lyase (rxn05390_c), EC 4.2.1.0
   7-methyl-3-hydroxy-octanoyl-ACP → H2O + 7-methyl-trans-oct-2-enoyl-ACP  (cytosol)

110. 7-methyl-trans-oct-2-enoyl-ACP:NAD+ oxidoreductase (A-specific) (rxn05440_c), EC 1.3.1.0
   NADH + H+ + 7-methyl-trans-oct-2-enoyl-ACP → NAD + 7-methyl-octanoyl-ACP  (cytosol)
   Genes: 1590_._341_._peg_._1808

111. 7-methyl-octanoyl-ACP:malonyl-[acyl-carrier-protein] C-acyltransferase (decarboxylating) (rxn05392_c), EC 2.3.1.0
   Malonyl-acyl-carrierprotein- + 7-methyl-octanoyl-ACP → CO2 + ACP + 9-methyl-3-oxo-decanoyl-ACP  (cytosol)
   Genes: (1590_._341_._peg_._1179 or 1590_._341_._peg_._1818) and 1590_._341_._peg_._1814

112. 9-methyl-3-oxo-decanoyl-ACP:NADP+ oxidoreductase (rxn05393_c), EC 1.1.1.0
   NADPH + H+ + 9-methyl-3-oxo-decanoyl-ACP → NADP + 9-methyl-3-hydroxy-decanoyl-ACP  (cytosol)

113. 9-methyl-3-hydroxy-decanoyl-ACP hydro-lyase (rxn05394_c), EC 4.2.1.0
   9-methyl-3-hydroxy-decanoyl-ACP → H2O + 9-methyl-trans-dec-2-enoyl-ACP  (cytosol)

114. 9-methyl-trans-dec-2-enoyl-ACP:NAD+ oxidoreductase (A-specific) (rxn05441_c), EC 1.3.1.0
   NADH + H+ + 9-methyl-trans-dec-2-enoyl-ACP → NAD + 9-methyl-decanoyl-ACP  (cytosol)
   Genes: 1590_._341_._peg_._1808

115. 9-methyl-decanoyl-ACP:malonyl-[acyl-carrier-protein] C-acyltransferase (decarboxylating) (rxn05396_c), EC 2.3.1.0
   Malonyl-acyl-carrierprotein- + 9-methyl-decanoyl-ACP → CO2 + ACP + 11-methyl-3-oxo-dodecanoyl-ACP  (cytosol)
   Genes: (1590_._341_._peg_._1179 or 1590_._341_._peg_._1818) and 1590_._341_._peg_._1814

116. 11-methyl-3-oxo-dodecanoyl-ACP:NADP+ oxidoreductase (rxn05397_c), EC 1.1.1.0
   NADPH + H+ + 11-methyl-3-oxo-dodecanoyl-ACP → NADP + 11-methyl-3-hydroxy-dodecanoyl-ACP  (cytosol)

117. 11-methyl-3-hydroxy-dodecanoyl-ACP hydro-lyase (rxn05398_c), EC 4.2.1.0
   11-methyl-3-hydroxy-dodecanoyl-ACP → H2O + 11-methyl-trans-dodec-2-enoyl-ACP  (cytosol)

118. 11-methyl-trans-dodec-2-enoyl-ACP:NAD+ oxidoreductase (A-specific) (rxn05442_c), EC 1.3.1.0
   NADH + H+ + 11-methyl-trans-dodec-2-enoyl-ACP → NAD + 11-methyl-dodecanoyl-ACP  (cytosol)
   Genes: 1590_._341_._peg_._1808

119. 11-methyl-dodecanoyl-ACP:malonyl-[acyl-carrier-protein] C-acyltransferase (decarboxylating) (rxn05400_c), EC 2.3.1.0
   Malonyl-acyl-carrierprotein- + 11-methyl-dodecanoyl-ACP → CO2 + ACP + 13-methyl-3-oxo-tetra-decanoyl-ACP  (cytosol)
   Genes: (1590_._341_._peg_._1179 or 1590_._341_._peg_._1818) and 1590_._341_._peg_._1814

120. 13-methyl-3-oxo-tetra-decanoyl-ACP:NADP+ oxidoreductase (rxn05401_c), EC 1.1.1.0
   NADPH + H+ + 13-methyl-3-oxo-tetra-decanoyl-ACP → NADP + 13-methyl-3-hydroxy-tetra-decanoyl-ACP  (cytosol)

121. 13-methyl-3-hydroxy-tetra-decanoyl-ACP hydro-lyase (rxn05402_c), EC 4.2.1.0
   13-methyl-3-hydroxy-tetra-decanoyl-ACP → H2O + 13-methyl-trans-tetra-dec-2-enoyl-ACP  (cytosol)

122. 13-methyl-trans-tetra-dec-2-enoyl-ACP:NAD+ oxidoreductase (A-specific) (rxn05443_c), EC 1.3.1.0
   NADH + H+ + 13-methyl-trans-tetra-dec-2-enoyl-ACP → NAD + 13-methyl-tetra-decanoyl-ACP  (cytosol)
   Genes: 1590_._341_._peg_._1808

123. 13-methyl-tetra-decanoyl-ACP:malonyl-[acyl-carrier-protein] C-acyltransferase (decarboxylating) (rxn05404_c), EC 2.3.1.0
   Malonyl-acyl-carrierprotein- + 13-methyl-tetra-decanoyl-ACP → CO2 + ACP + 15-methyl-3-oxo-hexa-decanoyl-ACP  (cytosol)
   Genes: (1590_._341_._peg_._1179 or 1590_._341_._peg_._1818) and 1590_._341_._peg_._1814

124. 15-methyl-3-oxo-hexa-decanoyl-ACP:NADP+ oxidoreductase (rxn05405_c), EC 1.1.1.0
   NADPH + H+ + 15-methyl-3-oxo-hexa-decanoyl-ACP → NADP + 15-methyl-3-hydroxy-hexa-decanoyl-ACP  (cytosol)

125. 15-methyl-3-hydroxy-hexa-decanoyl-ACP hydro-lyase (rxn05406_c), EC 4.2.1.0
   15-methyl-3-hydroxy-hexa-decanoyl-ACP → H2O + 15-methyl-trans-hexa-dec-2-enoyl-ACP  (cytosol)

126. 15-methyl-trans-hexa-dec-2-enoyl-ACP:NAD+ oxidoreductase (A-specific) (rxn05444_c), EC 1.3.1.0
   NADH + H+ + 15-methyl-trans-hexa-dec-2-enoyl-ACP → NAD + 15-methyl-hexa-decanoyl-ACP  (cytosol)
   Genes: 1590_._341_._peg_._1808

127. 4-methyl-3-oxo-hexanoyl-ACP:NADP+ oxidoreductase (rxn05360_c), EC 1.1.1.0
   NADPH + H+ + 4-methyl-3-oxo-hexanoyl-ACP → NADP + 4-methyl-3-hydroxy-hexanoyl-ACP  (cytosol)

128. 4-methyl-3-hydroxy-hexanoyl-ACP hydro-lyase (rxn05361_c), EC 4.2.1.0
   4-methyl-3-hydroxy-hexanoyl-ACP → H2O + 4-methyl-trans-hex-2-enoyl-ACP  (cytosol)

129. 4-methyl-trans-hex-2-enoyl-ACP:NAD+ oxidoreductase (A-specific) (rxn05433_c), EC 1.3.1.0
   NADH + H+ + 4-methyl-trans-hex-2-enoyl-ACP → NAD + 4-methyl-hexanoyl-ACP  (cytosol)
   Genes: 1590_._341_._peg_._1808

130. 4-methyl-hexanoyl-ACP:malonyl-[acyl-carrier-protein] C-acyltransferase (decarboxylating) (rxn05363_c), EC 2.3.1.0
   Malonyl-acyl-carrierprotein- + 4-methyl-hexanoyl-ACP → CO2 + ACP + 6-methyl-3-oxo-octanoyl-ACP  (cytosol)
   Genes: (1590_._341_._peg_._1179 or 1590_._341_._peg_._1818) and 1590_._341_._peg_._1814

131. 6-methyl-3-oxo-octanoyl-ACP:NADP+ oxidoreductase (rxn05364_c), EC 1.1.1.0
   NADPH + H+ + 6-methyl-3-oxo-octanoyl-ACP → NADP + 6-methyl-3-hydroxy-octanoyl-ACP  (cytosol)

132. 6-methyl-3-hydroxy-octanoyl-ACP hydro-lyase (rxn05365_c), EC 4.2.1.0
   6-methyl-3-hydroxy-octanoyl-ACP → H2O + 6-methyl-trans-oct-2-enoyl-ACP  (cytosol)

133. 6-methyl-trans-oct-2-enoyl-ACP:NAD+ oxidoreductase (A-specific) (rxn05434_c), EC 1.3.1.0
   NADH + H+ + 6-methyl-trans-oct-2-enoyl-ACP → NAD + 6-methyl-octanoyl-ACP  (cytosol)
   Genes: 1590_._341_._peg_._1808

134. 6-methyl-octanoyl-ACP:malonyl-[acyl-carrier-protein] C-acyltransferase (decarboxylating) (rxn05367_c), EC 2.3.1.0
   Malonyl-acyl-carrierprotein- + 6-methyl-octanoyl-ACP → CO2 + ACP + 8-methyl-3-oxo-decanoyl-ACP  (cytosol)
   Genes: (1590_._341_._peg_._1179 or 1590_._341_._peg_._1818) and 1590_._341_._peg_._1814

135. 8-methyl-3-oxo-decanoyl-ACP:NADP+ oxidoreductase (rxn05368_c), EC 1.1.1.0
   NADPH + H+ + 8-methyl-3-oxo-decanoyl-ACP → NADP + 8-methyl-3-hydroxy-decanoyl-ACP  (cytosol)

136. 8-methyl-3-hydroxy-decanoyl-ACP hydro-lyase (rxn05369_c), EC 4.2.1.0
   8-methyl-3-hydroxy-decanoyl-ACP → H2O + 8-methyl-trans-dec-2-enoyl-ACP  (cytosol)

137. 8-methyl-trans-dec-2-enoyl-ACP:NAD+ oxidoreductase (A-specific) (rxn05435_c), EC 1.3.1.0
   NADH + H+ + 8-methyl-trans-dec-2-enoyl-ACP → NAD + 8-methyl-decanoyl-ACP  (cytosol)
   Genes: 1590_._341_._peg_._1808

138. 8-methyl-decanoyl-ACP:malonyl-[acyl-carrier-protein] C-acyltransferase (decarboxylating) (rxn05371_c), EC 2.3.1.0
   Malonyl-acyl-carrierprotein- + 8-methyl-decanoyl-ACP → CO2 + ACP + 10-methyl-3-oxo-dodecanoyl-ACP  (cytosol)
   Genes: (1590_._341_._peg_._1179 or 1590_._341_._peg_._1818) and 1590_._341_._peg_._1814

139. 10-methyl-3-oxo-dodecanoyl-ACP:NADP+ oxidoreductase (rxn05372_c), EC 1.1.1.0
   NADPH + H+ + 10-methyl-3-oxo-dodecanoyl-ACP → NADP + 10-methyl-3-hydroxy-dodecanoyl-ACP  (cytosol)

140. 10-methyl-3-hydroxy-dodecanoyl-ACP hydro-lyase (rxn05373_c), EC 4.2.1.0
   10-methyl-3-hydroxy-dodecanoyl-ACP → H2O + 10-methyl-trans-dodec-2-enoyl-ACP  (cytosol)

141. 10-methyl-trans-dodec-2-enoyl-ACP:NAD+ oxidoreductase (A-specific) (rxn05436_c), EC 1.3.1.0
   NADH + H+ + 10-methyl-trans-dodec-2-enoyl-ACP → NAD + 10-methyl-dodecanoyl-ACP  (cytosol)
   Genes: 1590_._341_._peg_._1808

142. 10-methyl-dodecanoyl-ACP:malonyl-[acyl-carrier-protein] C-acyltransferase (decarboxylating) (rxn05375_c), EC 2.3.1.0
   Malonyl-acyl-carrierprotein- + 10-methyl-dodecanoyl-ACP → CO2 + ACP + 12-methyl-3-oxo-tetra-decanoyl-ACP  (cytosol)
   Genes: (1590_._341_._peg_._1179 or 1590_._341_._peg_._1818) and 1590_._341_._peg_._1814